Reactions with no subsystem in Lactobacillus delbrueckii subsp. delbrueckii DSM 20074 = JCM 1012 (part 2 of 2)
Subsystem of Lactobacillus delbrueckii subsp. delbrueckii DSM 20074 = JCM 1012 (Tjmoutinho/Lactobacillus), a genome-scale metabolic model of Lactobacillus delbrueckii subsp. delbrueckii DSM 20074 = JCM 1012. It holds 262 reactions and 184 genes.

- Malonyl-acyl-carrierprotein- + 6-methyl-octanoyl-ACP → CO2 + ACP + 8-methyl-3-oxo-decanoyl-ACP in the cytosol. 6-methyl-octanoyl-ACP:malonyl-[acyl-carrier-protein] C-acyltransferase (decarboxylating) (EC 2.3.1.0), encoded by 1423823_._3_._peg_._1304 and 1423823_._3_._peg_._786.
- NADPH + H+ + 8-methyl-3-oxo-decanoyl-ACP → NADP + 8-methyl-3-hydroxy-decanoyl-ACP in the cytosol. 8-methyl-3-oxo-decanoyl-ACP:NADP+ oxidoreductase (EC 1.1.1.0), no gene assigned.
- 8-methyl-3-hydroxy-decanoyl-ACP → H2O + 8-methyl-trans-dec-2-enoyl-ACP in the cytosol. 8-methyl-3-hydroxy-decanoyl-ACP hydro-lyase (EC 4.2.1.0), no gene assigned.
- NADH + H+ + 8-methyl-trans-dec-2-enoyl-ACP → NAD + 8-methyl-decanoyl-ACP in the cytosol. 8-methyl-trans-dec-2-enoyl-ACP:NAD+ oxidoreductase (A-specific) (EC 1.3.1.0), encoded by 1423823_._3_._peg_._1298.
- Malonyl-acyl-carrierprotein- + 8-methyl-decanoyl-ACP → CO2 + ACP + 10-methyl-3-oxo-dodecanoyl-ACP in the cytosol. 8-methyl-decanoyl-ACP:malonyl-[acyl-carrier-protein] C-acyltransferase (decarboxylating) (EC 2.3.1.0), encoded by 1423823_._3_._peg_._1304 and 1423823_._3_._peg_._786.
- NADPH + H+ + 10-methyl-3-oxo-dodecanoyl-ACP → NADP + 10-methyl-3-hydroxy-dodecanoyl-ACP in the cytosol. 10-methyl-3-oxo-dodecanoyl-ACP:NADP+ oxidoreductase (EC 1.1.1.0), no gene assigned.
- 10-methyl-3-hydroxy-dodecanoyl-ACP → H2O + 10-methyl-trans-dodec-2-enoyl-ACP in the cytosol. 10-methyl-3-hydroxy-dodecanoyl-ACP hydro-lyase (EC 4.2.1.0), no gene assigned.
- NADH + H+ + 10-methyl-trans-dodec-2-enoyl-ACP → NAD + 10-methyl-dodecanoyl-ACP in the cytosol. 10-methyl-trans-dodec-2-enoyl-ACP:NAD+ oxidoreductase (A-specific) (EC 1.3.1.0), encoded by 1423823_._3_._peg_._1298.
- Malonyl-acyl-carrierprotein- + 10-methyl-dodecanoyl-ACP → CO2 + ACP + 12-methyl-3-oxo-tetra-decanoyl-ACP in the cytosol. 10-methyl-dodecanoyl-ACP:malonyl-[acyl-carrier-protein] C-acyltransferase (decarboxylating) (EC 2.3.1.0), encoded by 1423823_._3_._peg_._1304 and 1423823_._3_._peg_._786.
- NADPH + H+ + 12-methyl-3-oxo-tetra-decanoyl-ACP → NADP + 12-methyl-3-hydroxy-tetra-decanoyl-ACP in the cytosol. 12-methyl-3-oxo-tetra-decanoyl-ACP:NADP+ oxidoreductase (EC 1.1.1.0), no gene assigned.
- 12-methyl-3-hydroxy-tetra-decanoyl-ACP → H2O + 12-methyl-trans-tetra-dec-2-enoyl-ACP in the cytosol. 12-methyl-3-hydroxy-tetra-decanoyl-ACP hydro-lyase (EC 4.2.1.0), no gene assigned.
- NADH + H+ + 12-methyl-trans-tetra-dec-2-enoyl-ACP → NAD + 12-methyl-tetra-decanoyl-ACP in the cytosol. 12-methyl-trans-tetra-dec-2-enoyl-ACP:NAD+ oxidoreductase (A-specific) (EC 1.3.1.0), encoded by 1423823_._3_._peg_._1298.
- Malonyl-acyl-carrierprotein- + 12-methyl-tetra-decanoyl-ACP → CO2 + ACP + 14-methyl-3-oxo-hexa-decanoyl-ACP in the cytosol. 12-methyl-tetra-decanoyl-ACP:malonyl-[acyl-carrier-protein] C-acyltransferase (decarboxylating) (EC 2.3.1.0), encoded by 1423823_._3_._peg_._1304 and 1423823_._3_._peg_._786.
- NADPH + H+ + 14-methyl-3-oxo-hexa-decanoyl-ACP → NADP + 14-methyl-3-hydroxy-hexa-decanoyl-ACP in the cytosol. 14-methyl-3-oxo-hexa-decanoyl-ACP:NADP+ oxidoreductase (EC 1.1.1.0), no gene assigned.
- 14-methyl-3-hydroxy-hexa-decanoyl-ACP → H2O + 14-methyl-trans-hexa-dec-2-enoyl-ACP in the cytosol. 14-methyl-3-hydroxy-hexa-decanoyl-ACP hydro-lyase (EC 4.2.1.0), no gene assigned.
- NADH + H+ + 14-methyl-trans-hexa-dec-2-enoyl-ACP → NAD + 14-methyl-hexa-decanoyl-ACP in the cytosol. 14-methyl-trans-hexa-dec-2-enoyl-ACP:NAD+ oxidoreductase (A-specific) (EC 1.3.1.0), encoded by 1423823_._3_._peg_._1298.
- → DNA replication in the cytosol. DNA replication, encoded by (1423823_._3_._peg_._1451 or 1423823_._3_._peg_._521) and (1423823_._3_._peg_._1574 or 1423823_._3_._peg_._235 or 1423823_._3_._peg_._544) and 1423823_._3_._peg_._1356 and 1423823_._3_._peg_._1450 and 1423823_._3_._peg_._1452 and 1423823_._3_._peg_._1556 and 1423823_._3_._peg_._1562 and 1423823_._3_._peg_._1809 and 1423823_._3_._peg_._39 and 1423823_._3_._peg_._516 and 1423823_._3_._peg_._517 and 1423823_._3_._peg_._520 and 1423823_._3_._peg_._523 and 1423823_._3_._peg_._551 and 1423823_._3_._peg_._552 and 1423823_._3_._peg_._561 and 1423823_._3_._peg_._64 and 1423823_._3_._peg_._669 and 1423823_._3_._peg_._724.
- ATP + Guanidinoethyl methyl phosphate ⇌ ADP + H+ + N'-Phosphoguanidinoethyl methyl phosphate in the cytosol. ATP:guanidinoethyyl-methyl-phosphate phosphotransferase (EC 2.7.3.7), encoded by 1423823_._3_._peg_._203.
- ATP + H+ + ribose-5-phosphate ⇌ ADP + Ribose 1,5-bisphosphate in the cytosol. ATP:D-ribose-5-phosphate 1-phosphotransferase (EC 2.7.1.18), encoded by 1423823_._3_._peg_._592.
- CTP + 1,2-diisohexadecanoyl-sn-glycerol 3-phosphate ⇌ PPi + H+ + CDP-1,2-diisohexadecanoylglycerol in the cytosol. isohexadecanoyl-phosphatidate cytidylyltransferase (EC 2.7.7.41), encoded by 1423823_._3_._peg_._101.
- CMP-N-acetylneuraminate + GT1a ⇌ CMP + H+ + GQ1 in the cytosol. rxn03463 (EC 2.4.99.8), encoded by 1423823_._3_._peg_._31.
- ATP + Nucleoside phosphate ⇌ ADP + NDP in the cytosol. ATP:nucleoside-phosphate phosphotransferase (EC 2.7.4.4), encoded by 1423823_._3_._peg_._37.
- CTP + 1,2-ditetradec-7-enoyl-sn-glycerol 3-phosphate ⇌ PPi + H+ + CDP-1,2-ditetradec-7-enoylglycerol in the cytosol. CDP-diacylglycerol synthetase (n-C14:1) (EC 2.7.7.41), encoded by 1423823_._3_._peg_._101.
- CMP-N-acetylneuraminate + GD1a ⇌ CMP + H+ + GT1b in the cytosol. rxn03185 (EC 2.4.99.8), encoded by 1423823_._3_._peg_._31.
- NAD + (R)-Mandelate ⇌ NADH + H+ + Benzoylformate in the cytosol. rxn02687 (EC 1.1.1.379, 1.2.1.-), encoded by 1423823_._3_._peg_._92.
- ATP + Volemulose ⇌ ADP + Sedoheptulose 1-phosphate in the cytosol. ATP:sedoheptulose 1-phosphotransferase (EC 2.7.1.3), encoded by 1423823_._3_._peg_._300.
- NADH + 2 H+ + Riboflavin ⇌ NAD + Reduced riboflavin in the cytosol. reduced-riboflavin:NAD+ oxidoreductase (EC 1.5.1.30, 1.5.1.41), encoded by 1423823_._3_._peg_._28.
- H+ + ALCTT → CO2 + ACTN in the cytosol. 2-Acetolactate carboxy-lyase (EC 4.1.1.5), encoded by 1423823_._3_._peg_._374.
- NAD + TTP ⇌ NADP + H+ + dTDP in the cytosol. NAD kinase (dTTP) (EC 2.7.1.23), encoded by 1423823_._3_._peg_._965.
- H2O + gly-pro-L → Glycine + L-Proline in the cytosol. methionyl aminopeptidase, encoded by 1423823_._3_._peg_._446 or 1423823_._3_._peg_._24.
- CTP + 1,2-diisotetradecanoyl-sn-glycerol 3-phosphate ⇌ PPi + H+ + CDP-1,2-diisotetradecanoylglycerol in the cytosol. isotetradecanoyl-phosphatidate cytidylyltransferase (EC 2.7.7.41), encoded by 1423823_._3_._peg_._101.
- L-Lactate + Ubiquinone-8 → Pyruvate + Ubiquinol-8 in the cytosol. lactate oxidation (EC 1.1.2.3), encoded by 1423823_._3_._peg_._1432 or 1423823_._3_._peg_._749.
- H2O + H+ + Biuret ⇌ CO2 + NH3 + Urea in the cytosol. Biuret amidohydrolase (EC 3.5.1.84), encoded by 1423823_._3_._peg_._660 or 1423823_._3_._peg_._765.
- NADH + H+ + 14-methyl-trans-pentadec-2-enoyl-ACP → NAD + 14-methyl-pentadecanoyl-ACP in the cytosol. 14-methyl-trans-pentadec-2-enoyl-ACP:NAD+ oxidoreductase (A-specific) (EC 1.3.1.0), encoded by 1423823_._3_._peg_._1298.
- ATP + NH3 + Undecaprenyl-diphospho-N-acetylmuramoyl-(N-acetylglucosamine)-L-alanyl-D-glutamyl-L-lysyl-D-alanyl-D-alanine → ADP + Phosphate + H+ + Undecaprenyl-diphospho-N-acetylmuramoyl-(N-acetylglucosamine)-L-alanyl-D-glutaminyl-L-lysyl-D-alanyl-D-alanine in the cytosol. Undecaprenyl-diphospho-N-acetylmuramoyl-(N-acetylglucosamine)- (EC 6.3.1.2), encoded by 1423823_._3_._peg_._1008.
- NADH + H+ + 10-methyl-trans-undec-2-enoyl-ACP → NAD + 10-methyl-undecanoyl-ACP in the cytosol. 10-methyl-trans-undec-2-enoyl-ACP:NAD+ oxidoreductase (A-specific) (EC 1.3.1.0), encoded by 1423823_._3_._peg_._1298.
- Malonyl-acyl-carrierprotein- + 10-methyl-undecanoyl-ACP → CO2 + ACP + 12-methyl-3-oxo-tridecanoyl-ACP in the cytosol. 10-methyl-undecanoyl-ACP:malonyl-[acyl-carrier-protein] C-acyltransferase (decarboxylating) (EC 2.3.1.0), encoded by 1423823_._3_._peg_._1304 and 1423823_._3_._peg_._786.
- NADH + H+ + 6-methyl-trans-hept-2-enoyl-ACP → NAD + 6-methyl-heptanoyl-ACP in the cytosol. 6-methyl-trans-hept-2-enoyl-ACP:NAD+ oxidoreductase (A-specific) (EC 1.3.1.0), encoded by 1423823_._3_._peg_._1298.
- Malonyl-acyl-carrierprotein- + 6-methyl-heptanoyl-ACP → CO2 + ACP + 8-methyl-3-oxo-nonanoyl-ACP in the cytosol. 6-methyl-heptanoyl-ACP:malonyl-[acyl-carrier-protein] C-acyltransferase (decarboxylating) (EC 2.3.1.0), encoded by 1423823_._3_._peg_._1304 and 1423823_._3_._peg_._786.
- H+ + dATP + GMP ⇌ GDP + dADP in the cytosol. guanylate kinase (GMP:dATP), encoded by 1423823_._3_._peg_._37.
- NAD + 5beta-Cholestane-3alpha,7alpha,26-triol ⇌ NADH + H+ + 3alpha,7alpha-Dihydroxy-5beta-cholestan-26-al in the cytosol. rxn03282 (EC 1.1.1.1), encoded by 1423823_._3_._peg_._122 or 1423823_._3_._peg_._1293 or 1423823_._3_._peg_._1478.
- H2O + Brachiose → 2 D-Glucose in the cytosol. Isomaltose 6-alpha-D-glucanohydrolase (EC 3.2.1.10), encoded by 1423823_._3_._peg_._1174.
- H2O + Maltopentaose ⇌ D-Glucose + Maltotetraose in the cytosol. Maltodextrin glucosidase (maltopentaose), encoded by 1423823_._3_._peg_._1174.
- H2O + Maltohexaose ⇌ D-Glucose + Maltopentaose in the cytosol. Maltodextrin glucosidase (maltohexaose), encoded by 1423823_._3_._peg_._1174.
- H2O + Maltotetraose ⇌ D-Glucose + Amylotriose in the cytosol. Maltodextrin glucosidase (maltotetraose), encoded by 1423823_._3_._peg_._1174.
- D-Glucose ⇌ D-Fructose in the cytosol. D-glucose aldose-ketose-isomerase (EC 5.3.1.5), encoded by 1423823_._3_._peg_._584.
- ATP + D-Fructose ⇌ ADP + H+ + D-fructose-6-phosphate in the cytosol. ATP:D-fructose 6-phosphotransferase (EC 2.7.1.1, 2.7.1.4), encoded by 1423823_._3_._peg_._1742.
- ITP + D-fructose-6-phosphate ⇌ H+ + IDP + D-fructose-1,6-bisphosphate in the cytosol. ITP:D-fructose-6-phosphate 1-phosphotransferase (EC 2.7.1.11), encoded by 1423823_._3_._peg_._1501 or 1423823_._3_._peg_._1502.
- UTP + D-fructose-6-phosphate ⇌ UDP + H+ + D-fructose-1,6-bisphosphate in the cytosol. UTP:D-fructose-6-phosphate 1-phosphotransferase (EC 2.7.1.11), encoded by 1423823_._3_._peg_._1501 or 1423823_._3_._peg_._1502.
- ADP + D-fructose-6-phosphate ⇌ AMP + 2 H+ + D-fructose-1,6-bisphosphate in the cytosol. ADP:D-fructose-6-phosphate 1-phosphotransferase (EC 2.7.1.146), encoded by 1423823_._3_._peg_._199.
- CTP + D-fructose-6-phosphate ⇌ H+ + CDP + D-fructose-1,6-bisphosphate in the cytosol. CTP:D-fructose-6-phosphate 1-phosphotransferase (EC 2.7.1.11), encoded by 1423823_._3_._peg_._1501 or 1423823_._3_._peg_._1502.
- D-mannose-6-phosphate ⇌ D-fructose-6-phosphate in the cytosol. D-mannose-6-phosphate aldose-ketose-isomerase (EC 5.3.1.8), encoded by 1423823_._3_._peg_._1741.
- D-glucose-6-phosphate ⇌ D-fructose-6-phosphate in the cytosol. D-glucose-6-phosphate aldose-ketose-isomerase (EC 5.3.1.9), encoded by 1423823_._3_._peg_._584.
- H2O + Maltoheptaose ⇌ D-Glucose + Maltohexaose in the cytosol. Maltodextrin glucosidase (maltoheptaose), encoded by 1423823_._3_._peg_._1174.
- → RNA transcription in the cytosol. RNA transcription, encoded by (1423823_._3_._peg_._1385 or 1423823_._3_._peg_._1386 or 1423823_._3_._peg_._1387 or 1423823_._3_._peg_._240) and 1423823_._3_._peg_._1052 and 1423823_._3_._peg_._1053 and 1423823_._3_._peg_._106 and 1423823_._3_._peg_._1667 and 1423823_._3_._peg_._1699 and 1423823_._3_._peg_._1700 and 1423823_._3_._peg_._514 and 1423823_._3_._peg_._63.
- CTP + 1,2-didodecanoyl-sn-glycerol 3-phosphate ⇌ PPi + H+ + CDP-1,2-didodecanoylglycerol in the cytosol. CDP-diacylglycerol synthetase (n-C12:0) (EC 2.7.7.41), encoded by 1423823_._3_._peg_._101.
- alpha-D-Hexose 1-phosphate ⇌ alpha-D-Hexose 6-phosphate in the cytosol. alpha-D-Hexose 1-phosphate 1,6-phosphomutase (EC 5.4.2.2), encoded by 1423823_._3_._peg_._1169.
- H2O + Ala-Leu → L-Alanine + L-Leucine in the cytosol. aminopeptidase (EC 3.4.13.18), encoded by 1423823_._3_._peg_._446 or 1423823_._3_._peg_._24.
- 24 CDPglycerol + Diglucosyl-1,2 diisotetradecanoylglycerol ⇌ 24 CMP + 24 H+ + Isotetradecanoyllipoteichoic acid (n=24), linked, unsubstituted in the cytosol. isotetradecanoyl-lipoteichoic acid synthesis (n=24), linked, unsubstituted (EC 2.7.8.12), encoded by 1423823_._3_._peg_._1822.
- 24 ATP + 24 D-Alanine + Isotetradecanoyllipoteichoic acid (n=24), linked, unsubstituted → 24 PPi + 24 AMP + 48 H+ + Isotetradecanoyllipoteichoic acid (n=24), linked, D-alanine substituted in the cytosol. isotetradecanoyl-lipoteichoic acid synthesis (n=24), unlinked, D-alanine substituted, encoded by 1423823_._3_._peg_._1767.
- 24 UDP-glucose + Isotetradecanoyllipoteichoic acid (n=24), linked, unsubstituted ⇌ 24 UDP + Isotetradecanoyllipoteichoic acid (n=24), linked, glucose substituted in the cytosol. isotetradecanoyl-lipoteichoic acid synthesis (n=24), linked, glucose substituted (EC 2.4.1.52), encoded by 1423823_._3_._peg_._1819.
- NAD + Secondary alcohol ⇌ NADH + H+ + Ketone in the cytosol. Secondary_alcohol:NAD+ oxidoreductase (EC 1.1.1.1), encoded by 1423823_._3_._peg_._122 or 1423823_._3_._peg_._1293 or 1423823_._3_._peg_._1478.
- → Protein biosynthesis in the cytosol. Protein biosynthesis, encoded by (1423823_._3_._peg_._1001 or 1423823_._3_._peg_._1211) and (1423823_._3_._peg_._1238 or 1423823_._3_._peg_._1249 or 1423823_._3_._peg_._1616 or 1423823_._3_._peg_._1921 or 1423823_._3_._peg_._284) and 1423823_._3_._peg_._1140 and 1423823_._3_._peg_._1204 and 1423823_._3_._peg_._1215 and 1423823_._3_._peg_._1219 and 1423823_._3_._peg_._1227 and 1423823_._3_._peg_._1333 and 1423823_._3_._peg_._1334 and 1423823_._3_._peg_._1376 and 1423823_._3_._peg_._1382 and 1423823_._3_._peg_._1383 and 1423823_._3_._peg_._1487 and 1423823_._3_._peg_._1488 and 1423823_._3_._peg_._1524 and 1423823_._3_._peg_._1534 and 1423823_._3_._peg_._1637 and 1423823_._3_._peg_._1638 and 1423823_._3_._peg_._1666 and 1423823_._3_._peg_._1668 and 1423823_._3_._peg_._1669 and 1423823_._3_._peg_._1673 and 1423823_._3_._peg_._1674 and 1423823_._3_._peg_._1675 and 1423823_._3_._peg_._1676 and 1423823_._3_._peg_._1677 and 1423823_._3_._peg_._1678 and 1423823_._3_._peg_._1679 and 1423823_._3_._peg_._1680 and 1423823_._3_._peg_._1681 and 1423823_._3_._peg_._1682 and 1423823_._3_._peg_._1683 and 1423823_._3_._peg_._1684 and 1423823_._3_._peg_._1685 and 1423823_._3_._peg_._1686 and 1423823_._3_._peg_._1687 and 1423823_._3_._peg_._1688 and 1423823_._3_._peg_._1689 and 1423823_._3_._peg_._1690 and 1423823_._3_._peg_._1691 and 1423823_._3_._peg_._1692 and 1423823_._3_._peg_._1694 and 1423823_._3_._peg_._1695 and 1423823_._3_._peg_._1707 and 1423823_._3_._peg_._1713 and 1423823_._3_._peg_._1804 and 1423823_._3_._peg_._1805 and 1423823_._3_._peg_._1806 and 1423823_._3_._peg_._22 and 1423823_._3_._peg_._23 and 1423823_._3_._peg_._282 and 1423823_._3_._peg_._331 and 1423823_._3_._peg_._40 and 1423823_._3_._peg_._481 and 1423823_._3_._peg_._495 and 1423823_._3_._peg_._51 and 1423823_._3_._peg_._522 and 1423823_._3_._peg_._524 and 1423823_._3_._peg_._526 and 1423823_._3_._peg_._615 and 1423823_._3_._peg_._621 and 1423823_._3_._peg_._644 and 1423823_._3_._peg_._670 and 1423823_._3_._peg_._671 and 1423823_._3_._peg_._69 and 1423823_._3_._peg_._723 and 1423823_._3_._peg_._74 and 1423823_._3_._peg_._780 and 1423823_._3_._peg_._781 and 1423823_._3_._peg_._821 and 1423823_._3_._peg_._825 and 1423823_._3_._peg_._95.
- CTP + 1,2-dihexadec-9-enoyl-sn-glycerol 3-phosphate ⇌ PPi + H+ + CDP-1,2-dihexadec-9-enoylglycerol in the cytosol. CDP-diacylglycerol synthetase (n-C16:1) (EC 2.7.7.41), encoded by 1423823_._3_._peg_._101.
- CTP + 1,2-dianteisopentadecanoyl-sn-glycerol 3-phosphate ⇌ PPi + H+ + CDP-1,2-dianteisopentadecanoylglycerol in the cytosol. anteisopentadecanoyl-phosphatidate cytidylyltransferase (EC 2.7.7.41), encoded by 1423823_._3_._peg_._101.
- 5 H2O + Dextrin → 6 D-Glucose in the cytosol. Maltodextrin glucosidase (dextrin), encoded by 1423823_._3_._peg_._1174.
- UDP-glucosamine ⇌ UDP-galactosamine in the cytosol. UDPglucosamine 4-epimerase (EC 5.1.3.16), encoded by 1423823_._3_._peg_._1418.
- H2O + Arbutin-6P ⇌ D-glucose-6-phosphate + Quinol in the cytosol. Arbutin 6-phosphate glucohydrolase (EC 3.2.1.86), encoded by 1423823_._3_._peg_._1321 or 1423823_._3_._peg_._1388 or 1423823_._3_._peg_._1389.
- H2O + Salicin-6P → D-glucose-6-phosphate + Saligenin in the cytosol. 6-phospho-beta-glucosidase, encoded by 1423823_._3_._peg_._1321 or 1423823_._3_._peg_._1388 or 1423823_._3_._peg_._1389.
- ATP + Phycite ⇌ ADP + D-Erythritol 4-phosphate in the cytosol. ATP:erythritol 4-phosphotransferase (EC 2.7.1.27), encoded by 1423823_._3_._peg_._1647.
- hexadecanoyl-acp + Malonyl-acyl-carrierprotein- → CO2 + ACP + 3-Oxooctodecanoyl-ACP in the cytosol. 3-Oxooctodecanoyl-ACP:malonyl-[acyl-carrier-protein] C-acyltransferase (decarboxylating) (EC 2.3.1.0), encoded by 1423823_._3_._peg_._1304 and 1423823_._3_._peg_._786.
- H2O + 5-Hydroxyisourate → CO2 + H+ + (R)-Allantoin in the cytosol. rxn04132, no gene assigned.
- 24 CDPglycerol + Diglucosyl-1,2 dianteisopentadecanoylglycerol ⇌ 24 CMP + 24 H+ + Anteisopentadecanoyllipoteichoic acid (n=24), linked, unsubstituted in the cytosol. anteisopentadecanoyl-lipoteichoic acid synthesis (n=24), linked, unsubstituted (EC 2.7.8.12), encoded by 1423823_._3_._peg_._1822.
- 24 UDP-glucose + Anteisopentadecanoyllipoteichoic acid (n=24), linked, unsubstituted ⇌ 24 UDP + Anteisopentadecanoyllipoteichoic acid (n=24), linked, glucose substituted in the cytosol. anteisopentadecanoyl-lipoteichoic acid synthesis (n=24), linked, glucose substituted (EC 2.4.1.52), encoded by 1423823_._3_._peg_._1819.
- 24 ATP + 24 D-Alanine + Anteisopentadecanoyllipoteichoic acid (n=24), linked, unsubstituted → 24 PPi + 24 AMP + 47 H+ + Anteisopentadecanoyllipoteichoic acid (n=24), linked, D-alanine substituted in the cytosol. anteisopentadecanoyl-lipoteichoic acid synthesis (n=24), unlinked, D-alanine substituted, encoded by 1423823_._3_._peg_._1767.
- ATP + Protein histidine ⇌ ADP + H+ + Protein N-pros-phosphohistidine in the cytosol. ATP:protein-L-histidine N(pi)-phosphotransferase (EC 2.7.13.1), encoded by 1423823_._3_._peg_._579.
- CTP + 1,2-dioctadec-11-enoyl-sn-glycerol 3-phosphate ⇌ PPi + H+ + CDP-1,2-dioctadec-11-enoylglycerol in the cytosol. CDP-diacylglycerol synthetase (n-C18:1) (EC 2.7.7.41), encoded by 1423823_._3_._peg_._101.
- CMP-N-acetylneuraminate + GM2 ⇌ CMP + H+ + GD2 in the cytosol. rxn06750 (EC 2.4.99.8), encoded by 1423823_._3_._peg_._31.
- CTP + 1,2-dihexadecanoyl-sn-glycerol 3-phosphate ⇌ PPi + H+ + CDP-1,2-dihexadecanoylglycerol in the cytosol. CDP-diacylglycerol synthetase (n-C16:0) (EC 2.7.7.41), encoded by 1423823_._3_._peg_._101.
- NADH + H+ + 4-methyl-trans-pent-2-enoyl-ACP → NAD + 4-methyl-pentanoyl-ACP in the cytosol. 4-methyl-trans-pent-2-enoyl-ACP:NAD+ oxidoreductase (A-specific) (EC 1.3.1.0), encoded by 1423823_._3_._peg_._1298.
- Malonyl-acyl-carrierprotein- + 4-methyl-pentanoyl-ACP → CO2 + ACP + 6-methyl-3-oxo-heptanoyl-ACP in the cytosol. 4-methyl-pentanoyl-ACP:malonyl-[acyl-carrier-protein] C-acyltransferase (decarboxylating) (EC 2.3.1.0), encoded by 1423823_._3_._peg_._1304 and 1423823_._3_._peg_._786.
- NADH + H+ + 12-methyl-trans-tridec-2-enoyl-ACP → NAD + 12-methyl-tridecanoyl-ACP in the cytosol. 12-methyl-trans-tridec-2-enoyl-ACP:NAD+ oxidoreductase (A-specific) (EC 1.3.1.0), encoded by 1423823_._3_._peg_._1298.
- Malonyl-acyl-carrierprotein- + 12-methyl-tridecanoyl-ACP → CO2 + ACP + 14-methyl-3-oxo-pentadecanoyl-ACP in the cytosol. 12-methyl-tridecanoyl-ACP:malonyl-[acyl-carrier-protein] C-acyltransferase (decarboxylating) (EC 2.3.1.0), encoded by 1423823_._3_._peg_._1304 and 1423823_._3_._peg_._786.
- Protein serine ⇌ [Protein]-D-serine in the cytosol. [Protein]-L-serine epimerase (EC 5.1.1.16), encoded by 1423823_._3_._peg_._216.
- ADP + ribose-5-phosphate ⇌ Phosphate + ADPribose in the cytosol. ADP:D-ribose-5-phosphate adenylyltransferase (EC 2.7.7.35), encoded by 1423823_._3_._peg_._980.
- 24 CDPglycerol + Diglucosyl-1,2 diisopentadecanoylglycerol ⇌ 24 CMP + 24 H+ + Isopentadecanoyllipoteichoic acid (n=24), linked, unsubstituted in the cytosol. isopentadecanoyl-lipoteichoic acid synthesis (n=24), linked, unsubstituted (EC 2.7.8.12), encoded by 1423823_._3_._peg_._1822.
- 24 UDP-glucose + Isopentadecanoyllipoteichoic acid (n=24), linked, unsubstituted ⇌ 24 UDP + Isopentadecanoyllipoteichoic acid (n=24), linked, glucose substituted in the cytosol. isopentadecanoyl-lipoteichoic acid synthesis (n=24), linked, glucose substituted (EC 2.4.1.52), encoded by 1423823_._3_._peg_._1819.
- 24 ATP + 24 D-Alanine + Isopentadecanoyllipoteichoic acid (n=24), linked, unsubstituted → 24 PPi + 24 AMP + 48 H+ + Isopentadecanoyllipoteichoic acid (n=24), linked, D-alanine substituted in the cytosol. isopentadecanoyl-lipoteichoic acid synthesis (n=24), unlinked, D-alanine substituted, encoded by 1423823_._3_._peg_._1767.
- CMP-N-acetylneuraminate + alpha-N-Acetylneuraminyl-2,3-beta-D-galactosyl-R ⇌ CMP + H+ + alpha-N-Acetylneuraminyl-2,8-alpha-N-acetylneuraminyl-2,3-beta-D- galactosyl-R in the cytosol. CMP-N-acetylneuraminate:alpha-N-acetylneuraminyl-2,3-beta-D-galactoside alpha-2,8-N-acetylneuraminyltransferase (EC 2.4.99.8), encoded by 1423823_._3_._peg_._31.
- H2O + S-Methyl-3-phospho-1-thio-D-glycerate ⇌ Phosphate + H+ + S-Methyl-1-thio-D-glycerate in the cytosol. S-Methyl-3-phospho-1-thio-D-glycerate phosphohydrolase (EC 3.1.3.14), encoded by 1423823_._3_._peg_._1940.
- 3-Lysolecithin ⇌ 2-Lysolecithin in the cytosol. Lysolecithin 2,3-acylmutase (EC 5.4.1.1), encoded by 1423823_._3_._peg_._901.
- CTP + 1,2-diisopentadecanoyl-sn-glycerol 3-phosphate ⇌ PPi + H+ + CDP-1,2-diisopentadecanoylglycerol in the cytosol. isopentadecanoyl-phosphatidate cytidylyltransferase (EC 2.7.7.41), encoded by 1423823_._3_._peg_._101.
- NAD + Dihydrolipoamide ⇌ NADH + H+ + Lipoamide in the cytosol. Dihydrolipoamide:NAD+ oxidoreductase (EC 1.8.1.4), encoded by 1423823_._3_._peg_._655 or 1423823_._3_._peg_._656 or 1423823_._3_._peg_._657.
- H2O + cellobiose 6-phoshate → D-Glucose + D-glucose-6-phosphate in the cytosol. 6-phospho-beta-D-glucosyl-(1->4)-D-glucose 6-phosphoglucohydrolase (EC 3.2.1.86), encoded by (1423823_._3_._peg_._1321 or 1423823_._3_._peg_._1388 or 1423823_._3_._peg_._1389) or (1423823_._3_._peg_._1321 or 1423823_._3_._peg_._1388 or 1423823_._3_._peg_._1389).
- NADH + H+ + 8-methyl-trans-non-2-enoyl-ACP → NAD + 8-methyl-nonanoyl-ACP in the cytosol. 8-methyl-trans-non-2-enoyl-ACP:NAD+ oxidoreductase (A-specific) (EC 1.3.1.0), encoded by 1423823_._3_._peg_._1298.
- Malonyl-acyl-carrierprotein- + 8-methyl-nonanoyl-ACP → CO2 + ACP + 10-methyl-3-oxo-undecanoyl-ACP in the cytosol. 8-methyl-nonanoyl-ACP:malonyl-[acyl-carrier-protein] C-acyltransferase (decarboxylating) (EC 2.3.1.0), encoded by 1423823_._3_._peg_._1304 and 1423823_._3_._peg_._786.
- 24 CDPglycerol + Diglucosyl-1,2 dimyristoylglycerol ⇌ 24 CMP + 24 H+ + Myristoyllipoteichoic acid (n=24), linked, unsubstituted in the cytosol. myristoyl-lipoteichoic acid synthesis (n=24), linked, unsubstituted (EC 2.7.8.12), encoded by 1423823_._3_._peg_._1822.
- 24 ATP + 24 D-Alanine + Myristoyllipoteichoic acid (n=24), linked, unsubstituted → 24 PPi + 24 AMP + 50 H+ + Myristoyllipoteichoic acid (n=24), linked, D-alanine substituted in the cytosol. myristoyl-lipoteichoic acid synthesis (n=24), unlinked, D-alanine substituted, encoded by 1423823_._3_._peg_._1767.
- 24 UDP-glucose + Myristoyllipoteichoic acid (n=24), linked, unsubstituted ⇌ 24 UDP + Myristoyllipoteichoic acid (n=24), linked, glucose substituted in the cytosol. myristoyl-lipoteichoic acid synthesis (n=24), linked, glucose substituted (EC 2.4.1.52), encoded by 1423823_._3_._peg_._1819.
- ATP + NH3 + Undecaprenyl-diphospho-N-acetylmuramoyl--N-acetylglucosamine-L-ala-D-glu-meso-2-6-diaminopimeloyl-D-ala-D-ala → ADP + Phosphate + H+ + Undecaprenyl-diphospho-N-acetylmuramoyl-(N-acetylglucosamine)-L-alanyl-D-glutaminyl-meso-2,6-diaminopimeloyl-D-alanyl-D-alanine in the cytosol. Undecaprenyl-diphospho-N-acetylmuramoyl-(N-acetylglucosamine)- (EC 6.3.1.2), encoded by 1423823_._3_._peg_._1008.
- Phosphate + Glycogen ⇌ Glucose-1-phosphate + glycogen(n-1) in the cytosol. 1,4-alpha-glucan-branching enzyme, encoded by 1423823_._3_._peg_._373.
- 45 CDPglycerol + N-Acetyl-beta-D-mannosaminyl-1,4-N-acetyl-D- glucosaminyldiphosphoundecaprenol ⇌ 45 CMP + 45 H+ + Prenol-45n teichoic acid in the cytosol. CDP-glycerol:poly(glycerophosphate) glycerophosphotransferase (EC 2.7.8.12), encoded by 1423823_._3_._peg_._1822 and 1423823_._3_._peg_._1822.
- 45 UDP-glucose + Prenol-45n teichoic acid ⇌ 45 UDP + Prenol-45n teichoic acid-glucose substituted in the cytosol. Poly(glycerol-phosphate) alpha-glucosyltransferase (EC 2.4.1.52), encoded by 1423823_._3_._peg_._1819.
- 45 ATP + 45 D-Alanine + Prenol-45n teichoic acid → 45 PPi + 45 AMP + 90 H+ + Prenol-45n teichoic acid-alanine substituted in the cytosol. D-alanine-poly(phosphoribitol) ligase (EC 6.1.1.13), encoded by 1423823_._3_._peg_._1767 and 1423823_._3_._peg_._422 and 1423823_._3_._peg_._423.
- AMP + Triphosphate ⇌ ADP + PPi in the cytosol. adenylate kinase (Inorganic triphosphate), encoded by 1423823_._3_._peg_._1671.
- H2O + 5-Hydroxyisourate → CO2 + H+ + Allantoin in the cytosol. rxn04133, no gene assigned.
- 24 CDPglycerol + Diglucosyl-1,2 dipalmitoylglycerol ⇌ 24 CMP + 24 H+ + Palmitoyllipoteichoic acid (n=24), linked, unsubstituted in the cytosol. palmitoyl-lipoteichoic acid synthesis (n=24), linked, unsubstituted (EC 2.7.8.12), encoded by 1423823_._3_._peg_._1822.
- 24 UDP-glucose + Palmitoyllipoteichoic acid (n=24), linked, unsubstituted ⇌ 24 UDP + Palmitoyllipoteichoic acid (n=24), linked, glucose substituted in the cytosol. palmitoyl-lipoteichoic acid synthesis (n=24), linked, glucose substituted (EC 2.4.1.52), encoded by 1423823_._3_._peg_._1819.
- 24 ATP + 24 D-Alanine + Palmitoyllipoteichoic acid (n=24), linked, unsubstituted → 24 PPi + 24 AMP + 48 H+ + Palmitoyllipoteichoic acid (n=24), linked, D-alanine substituted in the cytosol. palmitoyl-lipoteichoic acid synthesis (n=24), unlinked, D-alanine substituted, encoded by 1423823_._3_._peg_._1767.
- H2O2 + trdrd → 2 H2O + trdox in the cytosol. hydrogen peroxide reductase (thioredoxin) (EC 1.11.1.-), encoded by Thioredoxin.
- H2O + Cystathionine → NH3 + Pyruvate + Homocysteine in the cytosol. Cystathionine L-homocysteine-lyase (deaminating) (EC 4.4.1.8), encoded by 1423823_._3_._peg_._19.
- NADH + H+ + trans-Octodec-2-enoyl-ACP → NAD + Octodecanoyl-ACP in the cytosol. trans-Octodec-2-enoyl-ACP:NAD+ oxidoreductase (A-specific) (EC 1.3.1.0), encoded by 1423823_._3_._peg_._1298.
- CMP-N-acetylneuraminate + GM1 ⇌ CMP + H+ + GD1b in the cytosol. rxn06759 (EC 2.4.99.8), encoded by 1423823_._3_._peg_._31.
- CTP + 1,2-ditetradecanoyl-sn-glycerol 3-phosphate ⇌ PPi + H+ + CDP-1,2-ditetradecanoylglycerol in the cytosol. CDP-diacylglycerol synthetase (n-C14:0) (EC 2.7.7.41), encoded by 1423823_._3_._peg_._101.
- S-Alkyl-L-cysteine S-oxide ⇌ Dehydroalanine + Alkyl sulfenate in the cytosol. S-Alkyl-L-cysteine S-oxide alkyl-sulfenate-lyase (EC 4.4.1.4), encoded by 1423823_._3_._peg_._19.
- 2-Dehydropantoate ⇌ Formaldehyde + 3-Methyl-2-oxobutanoate in the cytosol. 2-dehydropantoate formaldehyde-lyase (3-methyl-2-oxobutanoate-forming) (EC 2.1.2.11, 4.1.2.12), encoded by 1423823_._3_._peg_._11 or 1423823_._3_._peg_._12.
- NAD + Formaldehyde + Mycothiol ⇌ NADH + H+ + S-Formylmycothiol in the cytosol. formaldehyde:NAD+ oxidoreductase (mycothiol-formylating) (EC 1.2.1.-, 1.2.1.66), encoded by 1423823_._3_._peg_._92.
- O2 + 2-Octaprenyl-6-methoxyphenol → H2O + 2-Octaprenyl-6-methoxy-1,4-benzoquinone in the cytosol. 2-octaprenyl-6-methoxyphenol hydroxylase, no gene assigned.
- H2O + 30 UDP-glucose + 30 UDP-N-acetyl-D-galactosamine → 30 UDP + 30 H+ + 30 UMP + tcam in the cytosol. TECA4S, no gene assigned.
- H+ + Glycerophosphoethanolamine + ocdca → H2O + 2-Acyl-sn-glycero-3-phosphoethanolamine (n-C18:0) in the cytosol. Lysophospholipase L2 (2-acylglycerophosphoethanolamine, n-C18:0) (EC 3.1.1.5), no gene assigned.
- H+ + ocdca + 2-Acyl-sn-glycero-3-phosphoethanolamine (n-C18:0) → H2O + phosphatidylethanolamine dioctadecanoyl in the cytosol. Phospholipase A1 (phosphatidylethanolamine, n-C18:0) (periplasm) (EC 3.1.1.32), no gene assigned.
- H+ + ocdca + Glycerophosphoglycerol → H2O + 1-Acyl-sn-glycero-3-phosphoglycerol octadecanoyl in the cytosol. Lysophospholipase L1 (2-acylglycerophosphoglycerol, n-C18:0) (periplasm) (EC 3.1.1.5), no gene assigned.
- H+ + ocdca + 1-Acyl-sn-glycero-3-phosphoglycerol octadecanoyl → H2O + Phosphatidylglycerol dioctadecanoyl in the cytosol. Phospholipase A2 (phosphatidylglycerol, n-C18:0) (periplasm) (EC 3.1.1.4), no gene assigned.
- 2 Phosphatidylglycerol dioctadecanoyl → Glycerol + Stearoylcardiolipin (B. subtilis) in the cytosol. stearoyl-cardiolipin synthase, no gene assigned.
- Isopentenyldiphosphate + all-trans-Hexaprenyl diphosphate → PPi + H+ + all-trans-Heptaprenyl diphosphate in the cytosol. trans-hexaprenyltranstransferase (EC 2.5.1.-, 2.5.1.30), no gene assigned.
- Isopentenyldiphosphate + all-trans-Heptaprenyl diphosphate → PPi + H+ + Farnesylfarnesylgeraniol in the cytosol. rxn12008 (EC 2.5.1.-), no gene assigned.
- O2 + 2 2-Octaprenylphenol → 2 2-Octaprenyl-6-hydroxyphenol in the cytosol. 2-octaprenylphenol hydroxylase, no gene assigned.
- ATP + H2CO3 + Holo-[carboxylase] ⇌ ADP + Phosphate + H+ + Carboxybiotin-carboxyl-carrier protein in the cytosol. biotin-carboxyl-carrier-protein:carbon-dioxide ligase (ADP-forming) (EC 6.3.4.14), encoded by 1423823_._3_._peg_._1301 and 1423823_._3_._peg_._1303.
- Acetyl-CoA + Carboxybiotin-carboxyl-carrier protein → Malonyl-CoA + Holo-[carboxylase] in the cytosol. Acetyl-CoA:carbon-dioxide ligase (ADP-forming) (EC 6.4.1.2), encoded by 1423823_._3_._peg_._1299 and 1423823_._3_._peg_._1300.
- S-Adenosyl-L-methionine + [Myelin basic protein]-arginine ⇌ S-Adenosyl-homocysteine + H+ + [Myelin basic protein]-N(omega)-methylarginine in the cytosol. S-Adenosyl-L-methionine:[myelin-basic-protein]-arginine Nw-methyltransferase (EC 2.1.1.126), encoded by 1423823_._3_._peg_._498.
- S-Adenosyl-homocysteine + H+ + Menaquinone 7 → S-Adenosyl-L-methionine + 2dmmq7 in the cytosol. S-adenosylmethione:2-demthylmenaquinone methyltransferase (menaquinone 7), no gene assigned.
- S-Adenosyl-L-methionine + 2-Demethylmenaquinone 8 → S-Adenosyl-homocysteine + H+ + Menaquinone 8 in the cytosol. S-adenosylmethione:2-demethylmenaquinone methyltransferase, no gene assigned.
- L-Lactate + Menaquinone 8 → Pyruvate + Menaquinol 8 in the cytosol. L-Lactate dehydrogenase (menaquinone) (EC 1.1.2.3), encoded by 1423823_._3_._peg_._1432 or 1423823_._3_._peg_._749.
- NADH + CO2 + PPi + H+ + 2dmmq7 → NAD + 1-4-Dihydroxy-2-naphthoate + all-trans-Heptaprenyl diphosphate in the cytosol. 1,4-dihydroxy-2-naphthoate octaprenyltransferase, no gene assigned.